Path2Models BMID000000142095: Pyruvate metabolism
Organism: Lactobacillus helveticus R0052
21 reactions and 20 genes.
The model assigns no subsystems; reactions are grouped by the KEGG pathway of their KEGG reaction, so a group may be only a fragment of its pathway. Arrows are two-way because the pipeline did not curate directions.

1. (S)-Lactate:NAD+ oxidoreductase (MNXR3215_i), EC 1.1.1.27
   H(+) + NADH(2-) + pyruvate <-> (S)-lactate + NAD(+)  (intracellular)
   Genes: R0052_01480 or R0052_03510 or R0052_07105

2. (S)-Lactate:ferricytochrome-c 2-oxidoreductase (MNXR3190_i), EC 1.1.2.3
   2 H(+) + pyruvate + 2 ferrocytochrome c <-> (S)-lactate + 2 ferricytochrome c  (intracellular)
   Genes: R0052_01480 or R0052_03510 or R0052_07105

3. (S)-Lactate:oxaloacetate oxidoreductase (MNXR6946_i), EC 1.1.99.7
   pyruvate + (S)-malate <-> (S)-lactate + oxaloacetate  (intracellular)
   Genes: R0052_01480 or R0052_03510 or R0052_07105

4. ATP:oxaloacetate carboxy-lyase (transphosphorylating;phosphoenolpyruvate-forming) (MNXR4383_i), EC 4.1.1.49
   CO(2) + ADP + phosphoenolpyruvate <-> ATP + oxaloacetate  (intracellular)
   Genes: R0052_09390 or R0052_05745

5. phosphate:oxaloacetate carboxy-lyase (adding phosphate;phosphoenolpyruvate-forming) (MNXR4381_i), EC 4.1.1.31
   H(+) + oxaloacetate + phosphate <-> CO(2) + H2O + phosphoenolpyruvate  (intracellular)
   Genes: R0052_05745 or R0052_09390

6. Pyruvate:oxygen 2-oxidoreductase (phosphorylating) (MNXR4372_i), EC 1.2.3.3
   H(+) + pyruvate + dioxygen + phosphate <-> CO(2) + hydrogen peroxide + acetyl phosphate(2-)  (intracellular)
   Genes: R0052_11935

7. acetyl-CoA:phosphate acetyltransferase (MNXR4502_i), EC 2.3.1.8
   CoA + acetyl phosphate(2-) <-> acetyl-CoA(4-) + phosphate  (intracellular)
   Genes: R0052_08170

8. Acetyl-CoA:acetyl-CoA C-acetyltransferase (MNXR341_i), EC 2.3.1.16, 2.3.1.9
   CoA + acetoacetyl-CoA(4-) <-> 2 acetyl-CoA(4-)  (intracellular)
   Genes: R0052_08660

9. acetaldehyde:NAD+ oxidoreductase (CoA-acetylating) (MNXR353_i), EC 1.2.1.10
   H(+) + NADH(2-) + acetyl-CoA(4-) <-> CoA + acetaldehyde + NAD(+)  (intracellular)
   Genes: R0052_09445

10. (R)-Lactate:NAD+ oxidoreductase (MNXR3212_i), EC 1.1.1.28
   H(+) + NADH(2-) + pyruvate <-> (R)-lactate + NAD(+)  (intracellular)
   Genes: R0052_00390

11. Acetyl-CoA:carbon-dioxide ligase (ADP-forming) (MNXR358_i), EC 6.4.1.2
   H(+) + malonyl-CoA(5-) + ADP + phosphate <-> acetyl-CoA(4-) + ATP + bicarbonate  (intracellular)
   Genes: R0052_10985 or R0052_10990 or R0052_10995 or R0052_11005

12. ATP:acetate phosphotransferase (MNXR390_i), EC 2.7.2.1, 2.7.2.15
   acetyl phosphate(2-) + ADP <-> acetate + ATP  (intracellular)
   Genes: R0052_08020 or R0052_09410

13. Acetyl phosphate phosphohydrolase (MNXR461_i), EC 3.6.1.7
   H2O + acetyl phosphate(2-) <-> H(+) + acetate + phosphate  (intracellular)
   Genes: R0052_03480

14. diphosphate:acetate phosphotransferase (MNXR8294_i), EC 2.7.2.12
   acetyl phosphate(2-) + phosphate <-> diphosphate(3-) + acetate  (intracellular)
   Genes: R0052_08020 or R0052_09410

15. GTP:oxaloacetate carboxy-lyase (adding GTP;phosphoenolpyruvate-forming) (MNXR55831_i), EC 4.1.1.32
   H(+) + oxaloacetate + GTP <-> CO(2) + GDP(2-) + phosphoenolpyruvate  (intracellular)
   Genes: R0052_05745 or R0052_09390

16. ITP:oxaloacetate carboxy-lyase (adding ITP; phosphoenolpyruvate-forming) (MNXR57656_i), EC 4.1.1.32, 4.1.1.49
   H(+) + CO(2) + phosphoenolpyruvate + IDP <-> ITP(3-) + oxaloacetate  (intracellular)
   Genes: R0052_05745 or R0052_09390

17. ATP:pyruvate 2-O-phosphotransferase (MNXR4545_i), EC 2.7.1.40
   pyruvate + ATP <-> H(+) + ADP + phosphoenolpyruvate  (intracellular)
   Genes: R0052_06780

18. NTP:pyruvate O2-phosphotransferase (MNXR15015_i), EC 2.7.1.40
   pyruvate + ribonucleoside triphosphate <-> ribonucleoside diphosphate + phosphoenolpyruvate  (intracellular)
   Genes: R0052_06780

19. ATP:pyruvate,water phosphotransferase (MNXR4414_i), EC 2.7.9.2
   H2O + pyruvate + ATP <-> 2 H(+) + AMP + phosphoenolpyruvate + phosphate  (intracellular)
   Genes: R0052_06780

20. Succinate:ubiquinone oxidoreductase (MNXR35686_i), EC 1.3.5.1
   succinate(2-) + Ubiquinone <-> Ubiquinol + fumarate(2-)  (intracellular)
   Genes: R0052_07130

21. (S)-malate hydro-lyase (fumarate-forming) (MNXR2338_i), EC 4.2.1.2
   H2O + fumarate(2-) <-> (S)-malate  (intracellular)
   Genes: R0052_07135

Genes: R0052_01480, R0052_03510, R0052_07105, R0052_06780, R0052_09390, R0052_05745, R0052_07135, R0052_08660, R0052_09445, R0052_08170, R0052_08020, R0052_09410, R0052_00390, R0052_11935, R0052_10985, R0052_10990, R0052_10995, R0052_11005, R0052_03480, R0052_07130